output_orthofinder_from_LF82 (PaulineGHG/aucomana): glycogen degradation II
Organism: an organism or community that the file does not name
5 reactions and 5 genes.

- D-glucopyranose + ATP -> D-glucopyranose 6-phosphate + ADP + H+ in the cytosol. glucokinase, encoded by EC042_2607.
- α-D-glucopyranose 1-phosphate <-> D-glucopyranose 6-phosphate in the cytosol. Phosphoglucomutase, encoded by EC042_0716.
- a glycogen + phosphate -> an α-limit dextrin + α-D-glucopyranose 1-phosphate in the cytosol. Maltodextrin phosphorylase, encoded by (EC042_3678) or (EC042_3695).
- an α-limit dextrin -> a debranched α-limit dextrin in the cytosol. 4-alpha-glucanotransferase, encoded by EC042_3677.
- a debranched α-limit dextrin + phosphate -> α-D-glucopyranose 1-phosphate in the cytosol. Maltodextrin phosphorylase, encoded by (EC042_3678) or (EC042_3695).

Genes: EC042_2607, EC042_3678, EC042_3695, EC042_0716, EC042_3677